One subsystem of Gut microbiome atlas model msp_0123, a genome-scale metabolic model of Prevotella sp. CAG:520 (metagenomic species pangenome msp_0123): 5 reactions.
The model file names no subsystems; reactions are grouped by the subsystem or pathway that their identifiers have in BiGG, VMH, KEGG or MetaCyc, so a group may be only a fragment of its pathway.

1. ATP:pyridoxal 5'-phosphotransferase, EC 2.7.1.35
   ATP + Pyridoxal → ADP + Pyridoxal phosphate  (cytosol)

2. Pyridoxine:NADP+ 4-oxidoreductase, EC 1.1.1.65
   NADPH + H+ + Pyridoxal → NADP + Pyridoxol  (cytosol)

3. O-Phospho-4-hydroxy-L-threonine:2-oxoglutarate aminotransferase, EC 2.6.1.52
   2-Oxoglutarate + 4-(Phosphonooxy)-threonine ⇌ L-Glutamate + 2-Oxo-3-hydroxy-4-phosphobutanoate  (cytosol)

4. NAD-dependent threonine 4-phosphate dehydrogenase, EC 1.1.1.262
   NAD + 4-(Phosphonooxy)-threonine ⇌ NADH + H+ + 2-Amino-3-oxo-4-phosphonooxybutyrate  (cytosol)

5. rxn05116
   H+ + 2-Amino-3-oxo-4-phosphonooxybutyrate → CO2 + 3-Amino-2-oxopropyl phosphate  (cytosol)

Subsystem: Vitamin B6 metabolism